# Cardiolipin Biosynthesis CL(13:0/a-13:0/14:0/25:0) (SMP0196020)

Organism: Homo sapiens
Category: Metabolite Pathway / Metabolic

## Summary
Cardiolipin (CL) is an important component of the inner mitochondrial membrane where it constitutes about 20% of the total lipid composition. It is essential for the optimal function of numerous enzymes that are involved in mitochondrial energy metabolism (Wikipedia). Cardiolipin biosynthesis occurs mainly in the mitochondria, but there also exists an alternative synthesis route for CDP-diacylglycerol that takes place in the endoplasmic reticulum. This second route may supplement this pathway. All membrane-localized enzymes are coloured dark green in the image. First, dihydroxyacetone phosphate (or glycerone phosphate) from glycolysis is used by the cytosolic enzyme glycerol-3-phosphate dehydrogenase [NAD(+)] to synthesize sn-glycerol 3-phosphate. Second, the mitochondrial outer membrane enzyme glycerol-3-phosphate acyltransferase esterifies an acyl-group to the sn-1 position of sn-glycerol 3-phosphate to form 1-acyl-sn-glycerol 3-phosphate (lysophosphatidic acid or LPA). Third, the enzyme 1-acyl-sn-glycerol-3-phosphate acyltransferase converts LPA into phosphatidic acid (PA or 1,2-diacyl-sn-glycerol 3-phosphate) by esterifying an acyl-group to the sn-2 position of the glycerol backbone. PA is then transferred to the inner mitochondrial membrane to continue cardiolipin synthesis. Fourth, magnesium-dependent phosphatidate cytidylyltransferase catalyzes the conversion of PA into CDP-diacylglycerol. Fifth, CDP-diacylglycerol--glycerol-3-phosphate 3-phosphatidyltransferase synthesizes phosphatidylglycerophosphate (PGP). Sixth, phosphatidylglycerophosphatase and protein-tyrosine phosphatase dephosphorylates PGP to form phosphatidylglycerol (PG). Last, cardiolipin synthase catalyzes the synthesis of cardiolipin by transferring a phosphatidyl group from a second CDP-diacylglycerol to PG. It requires a divalent metal cation cofactor.

## Proteins
Glycerol-3-phosphate dehydrogenase [NAD(+)], cytoplasmic (GPD1, P21695); 1-Acyl-sn-glycerol-3-phosphate acyltransferase epsilon (AGPAT5, Q9NUQ2); Phosphatidate cytidylyltransferase 2 (CDS2, O95674); CDP-diacylglycerol--glycerol-3-phosphate 3-phosphatidyltransferase, mitochondrial (PGS1, Q32NB8); Phosphatidylglycerophosphatase and protein-tyrosine phosphatase 1 (PTPMT1, Q8WUK0); Cardiolipin synthase (CRLS1, Q9UJA2); Glycerol-3-phosphate acyltransferase

## Genes in the diagram
GPAM

## Metabolites
Anteisotridecanoyl-CoA; Coenzyme A; Cytidine monophosphate; Cytidine triphosphate; Dihydroxyacetone phosphate; Glycerol 3-phosphate; Hydrogen Ion; NAD; NADH; PG(16:0/16:0); Phosphate; Pyrophosphate; Tridecanoyl-CoA; Water

## Reactions among these elements
1. Dihydroxyacetone phosphate + NADH => Glycerol 3-phosphate + NAD; enzyme: Glycerol-3-phosphate dehydrogenase [NAD(+)], cytoplasmic (GPD1)

## References
PMID 16678169, PMID 21173190, PMID 22409430, PMID 16460752, PMID 24549054, PMID 7772607, PMID 14702039, PMID 17974005